Ether lipid metabolism in Acidobacterium capsulatum (strain ATCC 51196 / DSM 11244 / JCM 7670)
Subsystem of Path2Models BMID000000141393, a genome-scale metabolic model of Acidobacterium capsulatum (strain ATCC 51196 / DSM 11244 / JCM 7670). It holds 2 reactions and 2 genes.
The model assigns no subsystems; reactions are grouped by the KEGG pathway of their KEGG reaction, so a group may be only a fragment of its pathway. Arrows are two-way because the pipeline did not curate directions.

- H(+) + phosphoethanolamine + 1-O-(alk-1-enyl)-2-O-acylglycerol <-> 1-(alk-1-enyl)-2-acyl-sn-glycero-3-phosphoethanolamine + H2O in the intracellular. Plasmenylethanolamine ethanolamine phosphohydrolase (EC 3.1.4.3), encoded by ACP_2718 or ACP_2725.
- H(+) + 1-(alk-1-enyl)-2-acyl-sn-glycero-3-phosphoethanolamine + CMP <-> 1-O-(alk-1-enyl)-2-O-acylglycerol + CDP-ethanolamine(1-) in the intracellular. R07384 (EC 2.7.8.1), encoded by ACP_2718 or ACP_2725.

Genes: ACP_2718, ACP_2725